One subsystem of DF (cumbof/muODE), a genome-scale metabolic model of an organism or community that the file does not name: 6 reactions and 2 genes.

reaction | equation | compartment | EC | gene rule | PMID
3alpha-Hydroxy-5beta-cholanate:NAD+ oxidoreductase | NAD + Lithocholate ⇌ H+ + NADH + 3-Oxo-5beta-cholanate | cytosol | 1.1.1.52 | CP102279_1_1039 | -
BAIAEUBSP-RXN | NAD + Choloyl-CoA ⇌ 2 H+ + NADH + 3-dehydrocholoyl-CoA | cytosol | 1.1.1.395 | CP102279_1_1039 | -
rxn43871_c0 | H+ + NADH + 12-alpha-hydroxy-3 oxochol-4-enoate → NAD + (5beta,12alpha)-12-hydroxy-3-oxocholan-24-oate | cytosol | 1.3.1.114 | CP102279_1_1482 | -
3alpha-hydroxycholanate dehydrogenase (NAD+) utilizing DCA | NAD + Deoxycholate ⇌ H+ + NADH + (5beta,12alpha)-12-hydroxy-3-oxocholan-24-oate | cytosol | - | CP102279_1_1039 | -
3-hydroxy bile acid-CoA-ester 3-dehydrogenase | NAD + Chenodeoxycholoyl-CoA ⇌ 2 H+ + NADH + 3-dehydrochenodeoxycholoyl-CoA | cytosol | 1.1.1.395 | CP102279_1_1039 | -
3-dehydro-bile acid Δ4,6-reductase | H+ + NADH + 3-oxochol-4-en-24-oate-c0 → NAD + 3-Oxo-5beta-cholanate | cytosol | 1.3.1.114 | CP102279_1_1482 | -

Genes: CP102279_1_1039, CP102279_1_1482

Subsystem: BAI-PWY